Limonene and pinene degradation - Sulfitobacter sp. CB2047
KEGG pathway sulb00903
Organism: Sulfitobacter sp. CB2047 (Prokaryotes > Bacteria > Alphaproteobacteria > Sulfitobacter)
The steps and any description are KEGG's general ones. This genome's genes are matched to them by orthology.
Only part of this genome's gene assignments is listed here.
Class: Metabolism > Metabolism of terpenoids and polyketides

[Reactions]
  Perillyl aldehyde => Perillic acid. Perillyl aldehyde + H2O + NAD+ <=> Perillic acid + NADH + H+ (R06366, EC 1.2.1.3). Catalysed by aldehyde dehydrogenase (NAD+): IV89_003371.
